Pathway: Carbon fixation in photosynthetic organisms - Bacillus velezensis UCMB5036
KEGG pathway baml00710
Organism: Bacillus velezensis UCMB5036 (Prokaryotes > Bacteria > Bacilli > Bacillus)
Genes are placed on KEGG's reference pathway by orthology. The organism may not use every step.
Class: Metabolism > Energy metabolism

[Reductive pentose phosphate cycle (Calvin cycle) (module M00165, partly present)]
1) CO2 + D-Ribulose 1,5-bisphosphate => 3-Phospho-D-glycerate. Reaction R00024. No gene is listed for this step.
2) 3-Phospho-D-glycerate => 3-Phospho-D-glyceroyl phosphate. ATP + 3-Phospho-D-glycerate <=> ADP + 3-Phospho-D-glyceroyl phosphate (R01512, EC 2.7.2.3). Catalysed by phosphoglycerate kinase: pgk (BAM5036_3043).
3) 3-Phospho-D-glyceroyl phosphate => D-Glyceraldehyde 3-phosphate. D-Glyceraldehyde 3-phosphate + Orthophosphate + NAD+ <=> 3-Phospho-D-glyceroyl phosphate + NADH + H+ (R01061, EC 1.2.1.12, 1.2.1.59). Catalysed by glyceraldehyde 3-phosphate dehydrogenase (phosphorylating): gapA (BAM5036_3044); glyceraldehyde-3-phosphate dehydrogenase (NAD(P)+) (phosphorylating): gapB (BAM5036_2546). Alternatively: D-Glyceraldehyde 3-phosphate + Orthophosphate + NADP+ <=> 3-Phospho-D-glyceroyl phosphate + NADPH + H+ (R01063, EC 1.2.1.59). Catalysed by glyceraldehyde-3-phosphate dehydrogenase (NAD(P)+) (phosphorylating): gapB.
4) D-Glyceraldehyde 3-phosphate <=> Glycerone phosphate (R01015, EC 5.3.1.1). Catalysed by triosephosphate isomerase (TIM): tpiA (BAM5036_3042).
5) D-Glyceraldehyde 3-phosphate + Glycerone phosphate => D-Fructose 1,6-bisphosphate. D-Fructose 1,6-bisphosphate <=> Glycerone phosphate + D-Glyceraldehyde 3-phosphate (R01068, EC 4.1.2.13). Catalysed by fructose-bisphosphate aldolase, class II: fbaA (BAM5036_3358).
6) D-Fructose 1,6-bisphosphate => D-Fructose 6-phosphate. D-Fructose 1,6-bisphosphate + H2O <=> D-Fructose 6-phosphate + Orthophosphate (R00762, EC 3.1.3.11). Catalysed by fructose-1,6-bisphosphatase II: ywjI (BAM5036_3355); fructose-1,6-bisphosphatase III: fbp (BAM5036_3620).
7) D-Fructose 6-phosphate + D-Glyceraldehyde 3-phosphate <=> D-Erythrose 4-phosphate + D-Xylulose 5-phosphate (R01067, EC 2.2.1.1). Catalysed by transketolase: tkt (BAM5036_1708).
8) D-Erythrose 4-phosphate + Glycerone phosphate => Sedoheptulose 1,7-bisphosphate. Sedoheptulose 1,7-bisphosphate <=> Glycerone phosphate + D-Erythrose 4-phosphate (R01829, EC 4.1.2.13). Catalysed by fructose-bisphosphate aldolase, class II: fbaA.
9) From the product of step 7: D-Erythrose 4-phosphate + D-Fructose 6-phosphate => Sedoheptulose 7-phosphate + D-Glyceraldehyde 3-phosphate. Sedoheptulose 7-phosphate + D-Glyceraldehyde 3-phosphate <=> D-Erythrose 4-phosphate + D-Fructose 6-phosphate (R08575, EC 2.2.1.2). Catalysed by transaldolase: ywjH (BAM5036_3357).
10) From the product of step 8: Sedoheptulose 1,7-bisphosphate => Sedoheptulose 7-phosphate. Reaction R01845. No gene is listed for this step.
11) Sedoheptulose 7-phosphate + D-Glyceraldehyde 3-phosphate <=> D-Ribose 5-phosphate + D-Xylulose 5-phosphate (R01641, EC 2.2.1.1). Catalysed by transketolase: tkt.
12) D-Ribose 5-phosphate <=> D-Ribulose 5-phosphate (R01056, EC 5.3.1.6). Catalysed by ribose 5-phosphate isomerase B: ywlF (BAM5036_3338).
13) From the product of step 11: D-Xylulose 5-phosphate => D-Ribulose 5-phosphate. D-Ribulose 5-phosphate <=> D-Xylulose 5-phosphate (R01529, EC 5.1.3.1). Catalysed by ribulose-phosphate 3-epimerase: rpe (BAM5036_1498).
14) D-Ribulose 5-phosphate => D-Ribulose 1,5-bisphosphate. Reaction R01523. No gene is listed for this step.

[Further reactions]
* Oxaloacetate => (S)-Malate. (S)-Malate + NAD+ <=> Oxaloacetate + NADH + H+ (R00342, EC 1.1.1.37). Catalysed by malate dehydrogenase: mdh (BAM5036_2556).
* Oxaloacetate => Phosphoenolpyruvate. ATP + Oxaloacetate <=> ADP + Phosphoenolpyruvate + CO2 (R00341, EC 4.1.1.49). Catalysed by phosphoenolpyruvate carboxykinase (ATP): pckA (BAM5036_2692).
